Lactobacillus plantarum strain LZ206 (Tjmoutinho/Lactobacillus): Glycolysis / Gluconeogenesis
Organism: Lactiplantibacillus plantarum
22 reactions and 41 genes.
The model file names no subsystems; reactions are grouped by the subsystem or pathway that their identifiers have in BiGG, VMH, KEGG or MetaCyc, so a group may be only a fragment of its pathway.

reaction | equation | compartment | EC | gene rule | PMID
ATP:oxaloacetate carboxy-lyase (transphosphorylating;phosphoenolpyruvate-forming) | ATP + Oxaloacetate → ADP + CO2 + Phosphoenolpyruvate | cytosol | 4.1.1.49 | 1590_._265_._peg_._2752 | -
ITP:oxaloacetate carboxy-lyase (adding ITP; phosphoenolpyruvate-forming) | Oxaloacetate + ITP ⇌ CO2 + Phosphoenolpyruvate + IDP | cytosol | 4.1.1.32 | 1590_._265_._peg_._1149 | -
ATP:pyruvate 2-O-phosphotransferase | ATP + Pyruvate ⇌ ADP + Phosphoenolpyruvate + H+ | cytosol | 2.7.1.40 | 1590_._265_._peg_._886 | -
2-phospho-D-glycerate hydro-lyase (phosphoenolpyruvate-forming) | 2-Phospho-D-glycerate ⇌ H2O + Phosphoenolpyruvate | cytosol | 4.2.1.11 | 1590_._265_._peg_._1877 or 1590_._265_._peg_._864 | -
Salicin 6-phosphate glucohydrolase | H2O + Salicin-6P → beta-D-Glucose 6-phosphate + Saligenin | cytosol | 3.2.1.86 | (1590_._265_._peg_._1313 or 1590_._265_._peg_._2183 or 1590_._265_._peg_._2653 or 1590_._265_._peg_._2654 or 1590_._265_._peg_._2657 or 1590_._265_._peg_._2986 or 1590_._265_._peg_._3116 or 1590_._265_._peg_._78 or 1590_._265_._peg_._79) or (1590_._265_._peg_._1313 or 1590_._265_._peg_._2183 or 1590_._265_._peg_._2653 or 1590_._265_._peg_._2654 or 1590_._265_._peg_._2657 or 1590_._265_._peg_._2986 or 1590_._265_._peg_._3116 or 1590_._265_._peg_._78 or 1590_._265_._peg_._79) | -
beta-D-Glucose 6-phosphate ketol-isomerase | beta-D-Glucose 6-phosphate ⇌ D-fructose-6-phosphate | cytosol | 5.3.1.9 | 1590_._265_._peg_._312 | -
ATP:beta-D-glucose 6-phosphotransferase | ATP + beta-D-Glucose ⇌ ADP + H+ + beta-D-Glucose 6-phosphate | cytosol | 2.7.1.1, 2.7.1.2 | 1590_._265_._peg_._1186 | -
alpha-D-Glucose 6-phosphate ketol-isomerase | D-glucose-6-phosphate ⇌ beta-D-Glucose 6-phosphate | cytosol | 5.1.3.15, 5.3.1.9 | 1590_._265_._peg_._312 | -
D-Glyceraldehyde-3-phosphate:NAD+ oxidoreductase(phosphorylating) | NAD + Phosphate + Glyceraldehyde3-phosphate ⇌ NADH + H+ + 1,3-Bisphospho-D-glycerate | cytosol | 1.2.1.12, 1.2.1.59 | 1590_._265_._peg_._1880 | -
ATP:3-phospho-D-glycerate 1-phosphotransferase | ATP + 3-Phosphoglycerate ⇌ ADP + 1,3-Bisphospho-D-glycerate | cytosol | 2.7.2.3 | 1590_._265_._peg_._1879 | -
GTP:oxaloacetate carboxy-lyase (adding GTP;phosphoenolpyruvate-forming) | Oxaloacetate + GTP → CO2 + GDP + Phosphoenolpyruvate | cytosol | 4.1.1.32 | 1590_._265_._peg_._1149 | -
(S)-Lactate:NAD+ oxidoreductase | NAD + L-Lactate ⇌ NADH + Pyruvate + H+ | cytosol | 1.1.1.27 | (1590_._265_._peg_._1438 or 1590_._265_._peg_._1587 or 1590_._265_._peg_._2104 or 1590_._265_._peg_._2244 or 1590_._265_._peg_._423) or (1590_._265_._peg_._1438 or 1590_._265_._peg_._1587 or 1590_._265_._peg_._2104 or 1590_._265_._peg_._2244 or 1590_._265_._peg_._423) | -
pyruvate:thiamin diphosphate acetaldehydetransferase (decarboxylating) | Pyruvate + TPP + H+ → CO2 + 2-Hydroxyethyl-ThPP | cytosol | 1.2.4.1, 2.2.1.6, 4.1.1.1 | 1590_._265_._peg_._1665 or (1590_._265_._peg_._595 and 1590_._265_._peg_._596) | -
2-(alpha-Hydroxyethyl)thiamine diphosphate:lipoamide | Lipoamide + 2-Hydroxyethyl-ThPP ⇌ TPP + S-Acetyldihydrolipoamide | cytosol | 1.2.4.1 | 1590_._265_._peg_._595 and 1590_._265_._peg_._596 | -
acetyl-CoA:enzyme N6-(dihydrolipoyl)lysine S-acetyltransferase | Acetyl-CoA + Dihydrolipoamide ⇌ CoA + S-Acetyldihydrolipoamide | cytosol | 2.3.1.12 | 1590_._265_._peg_._597 | -
D-glyceraldehyde-3-phosphate aldose-ketose-isomerase | Glyceraldehyde3-phosphate ⇌ Glycerone-phosphate | cytosol | 5.3.1.1 | 1590_._265_._peg_._1878 | -
Arbutin 6-phosphate glucohydrolase | H2O + Arbutin-6P → Quinol + beta-D-Glucose 6-phosphate | cytosol | 3.2.1.86 | (1590_._265_._peg_._1313 or 1590_._265_._peg_._2183 or 1590_._265_._peg_._2653 or 1590_._265_._peg_._2654 or 1590_._265_._peg_._2657 or 1590_._265_._peg_._2986 or 1590_._265_._peg_._3116 or 1590_._265_._peg_._78 or 1590_._265_._peg_._79) or (1590_._265_._peg_._1313 or 1590_._265_._peg_._2183 or 1590_._265_._peg_._2653 or 1590_._265_._peg_._2654 or 1590_._265_._peg_._2657 or 1590_._265_._peg_._2986 or 1590_._265_._peg_._3116 or 1590_._265_._peg_._78 or 1590_._265_._peg_._79) | -
2-Phospho-D-glycerate 2,3-phosphomutase | 2-Phospho-D-glycerate ⇌ 3-Phosphoglycerate | cytosol | 5.4.2.1, 5.4.2.11, 5.4.2.12 | 1590_._265_._peg_._1997 or 1590_._265_._peg_._2963 | -
Ethanol:NAD+ oxidoreductase | NAD + Ethanol ⇌ NADH + H+ + Acetaldehyde | cytosol | 1.1.1.1, 1.1.1.71 | (1590_._265_._peg_._1093 or 1590_._265_._peg_._2263 or 1590_._265_._peg_._2593 or 1590_._265_._peg_._3064 or 1590_._265_._peg_._3236) or (1590_._265_._peg_._1093 or 1590_._265_._peg_._2263 or 1590_._265_._peg_._2593 or 1590_._265_._peg_._3064 or 1590_._265_._peg_._3236) | -
Acetaldehyde:NAD+ oxidoreductase | H2O + NAD + Acetaldehyde → NADH + Acetate + 2 H+ | cytosol | 1.2.1.3, 1.2.1.5 | 1590_._265_._peg_._2528 | -
alpha-D-Glucose 1-phosphate 1,6-phosphomutase | Glucose-1-phosphate ⇌ D-glucose-6-phosphate | cytosol | 5.4.2.2, 5.4.2.5 | 1590_._265_._peg_._1901 or (1590_._265_._peg_._2512 or 1590_._265_._peg_._2541) | -
D-glucose 1-epimerase | D-Glucose ⇌ beta-D-Glucose | cytosol | 5.1.3.3 | 1590_._265_._peg_._1845 or 1590_._265_._peg_._2681 | -